One subsystem of Lactobacillus plantarum strain FlyG9.1.4 (Tjmoutinho/Lactobacillus), a genome-scale metabolic model of Lactiplantibacillus plantarum: 16 reactions and 22 genes.
The model file names no subsystems; reactions are grouped by the subsystem or pathway that their identifiers have in BiGG, VMH, KEGG or MetaCyc, so a group may be only a fragment of its pathway.

1. beta-D-Glucose:NAD+ 1-oxoreductase, EC 1.1.1.118, 1.1.1.47
   NAD + beta-D-Glucose <-> NADH + H+ + Gluconolactone  (cytosol)
   Genes: 1590_._606_._peg_._947 or 1590_._606_._peg_._947

2. beta-D-Glucose:NADP+ 1-oxoreductase, EC 1.1.1.119, 1.1.1.47
   NADP + beta-D-Glucose <-> NADPH + H+ + Gluconolactone  (cytosol)
   Genes: 1590_._606_._peg_._947 or 1590_._606_._peg_._947

3. ATP:D-ribose 5-phosphotransferase, EC 2.7.1.15
   ATP + D-Ribose <-> ADP + H+ + ribose-5-phosphate  (cytosol)
   Genes: 1590_._606_._peg_._2054 or 1590_._606_._peg_._2580

4. ATP:D-ribose-5-phosphate diphosphotransferase, EC 2.7.6.1
   ATP + ribose-5-phosphate <-> AMP + H+ + PRPP  (cytosol)
   Genes: 1590_._606_._peg_._1709 or 1590_._606_._peg_._1795

5. Sedoheptulose-7-phosphate:D-glyceraldehyde-3-phosphate glycolaldehyde transferase, EC 2.2.1.1
   Glyceraldehyde3-phosphate + Sedoheptulose7-phosphate <-> ribose-5-phosphate + D-Xylulose5-phosphate  (cytosol)
   Genes: 1590_._606_._peg_._1371 or 1590_._606_._peg_._2937 or 1590_._606_._peg_._3152

6. D-Ribose 1,5-phosphomutase, EC 5.4.2.2, 5.4.2.7
   Ribose 1-phosphate <-> ribose-5-phosphate  (cytosol)
   Genes: 1590_._606_._peg_._2630 or 1590_._606_._peg_._2658

7. D-Ribulose-5-phosphate 3-epimerase, EC 5.1.3.1
   D-Ribulose5-phosphate <-> D-Xylulose5-phosphate  (cytosol)
   Genes: 1590_._606_._peg_._410 or 1590_._606_._peg_._1995

8. D-Xylulose 5-phosphate D-glyceraldehyde-3-phosphate-lyase (adding phosphate; acetyl-phosphate-forming), EC 4.1.2.22, 4.1.2.9
   Phosphate + D-Xylulose5-phosphate -> H2O + Glyceraldehyde3-phosphate + Acetylphosphate  (cytosol)
   Genes: 1590_._606_._peg_._2716 or 1590_._606_._peg_._2949

9. 2-dehydro-3-deoxy-D-gluconate-6-phosphate D-glyceraldehyde-3-phosphate-lyase, EC 4.1.2.-, 4.1.2.14
   2-Keto-3-deoxy-6-phosphogluconate <-> Pyruvate + Glyceraldehyde3-phosphate  (cytosol)
   Genes: 1590_._606_._peg_._693 and 1590_._606_._peg_._693

10. sedoheptulose-7-phosphate:D-glyceraldehyde-3-phosphate glyceronetransferase, EC 2.2.1.2
   Glyceraldehyde3-phosphate + Sedoheptulose7-phosphate <-> D-fructose-6-phosphate + D-Erythrose4-phosphate  (cytosol)
   Genes: 1590_._606_._peg_._2938

11. ATP:2-dehydro-3-deoxy-D-gluconate 6-phosphotransferase, EC 2.7.1.178, 2.7.1.45
   ATP + 2-keto-3-deoxygluconate <-> ADP + H+ + 2-Keto-3-deoxy-6-phosphogluconate  (cytosol)
   Genes: 1590_._606_._peg_._2397

12. Deoxyribokinase, EC 2.7.1.15
   ADP + H+ + deoxyribose-5-phosphate <-> ATP + Thyminose  (cytosol)
   Genes: 1590_._606_._peg_._2054 or 1590_._606_._peg_._2580

13. ATP:D-Gluconate 6-phosphotransferase, EC 2.7.1.12
   ATP + GLCN <-> ADP + H+ + 6-Phospho-D-gluconate  (cytosol)
   Genes: 1590_._606_._peg_._1283 or 1590_._606_._peg_._1283

14. 6-Phospho-D-gluconate:NADP+ 2-oxidoreductase (decarboxylating), EC 1.1.1.351, 1.1.1.44
   NADP + 6-Phospho-D-gluconate -> NADPH + CO2 + D-Ribulose5-phosphate  (cytosol)
   Genes: 1590_._606_._peg_._1284 or 1590_._606_._peg_._3306

15. beta-D-Glucose-6-phosphate:NADP+ 1-oxoreductase, EC 1.1.1.49
   NADP + beta-D-Glucose 6-phosphate <-> NADPH + H+ + 6-phospho-D-glucono-1-5-lactone  (cytosol)
   Genes: 1590_._606_._peg_._2735

16. 6-Phospho-D-glucono-1,5-lactone lactonohydrolase, EC 3.1.1.31
   H2O + 6-phospho-D-glucono-1-5-lactone -> H+ + 6-Phospho-D-gluconate  (cytosol)
   Genes: 1590_._606_._peg_._1840

Subsystem: Pentose phosphate pathway